Methanobrevibacter smithii ATCC 35061 (vivarium-collective/Rebekahs_Rotation_Project): NAD metabolism
Organism: Methanobrevibacter smithii ATCC 35061
13 reactions and 9 genes.

1. L-aspartate oxidase, EC 1.4.3.16
   L-aspartate(1-) + NAD+ => 2 H+ + Iminoaspartate + NADH  (cytoplasm)
   Genes: peg.462

2. quinolinate synthase, EC 4.1.99.-
   Dihydroxyacetone phosphate + Iminoaspartate => 2 H2O + phosphate + quinolinate(2-)  (cytoplasm)
   Genes: peg.492

3. Nicotinate-Nucleotide Diphosphorylase (Carboxylating), EC 2.4.2.19
   2 H+ + 5-Phospho-alpha-D-ribose 1-diphosphate + quinolinate(2-) => CO2 + Nicotinate D-ribonucleotide + Diphosphate  (cytoplasm)
   Genes: peg.488

4. Nicotinate-Nucleotide Adenylyltransferase, EC 2.7.7.1, 2.7.7.18
   ATP + H+ + Nicotinate D-ribonucleotide => Deamino-NAD+ + Diphosphate  (cytoplasm)

5. NAD synthase (nh3), EC 6.3.1.5, 6.3.5.1
   ATP + Deamino-NAD+ + Ammonium => AMP + H+ + NAD+ + Diphosphate  (cytoplasm)
   Genes: peg.1169

6. NAD Synthase (Glutamine-Hydrolysing), EC 6.3.5.1
   ATP + Deamino-NAD+ + L-glutamine + H2O => AMP + L-glutamate(1-) + H+ + NAD+ + Diphosphate  (cytoplasm)

7. Nicotinate-nucleotide dimethylbenzimidazole phosphoribosyltransferase, EC 2.4.2.21
   5,6-Dimethylbenzimidazole + Nicotinate D-ribonucleotide => N1-(5-Phospho-alpha-D-ribosyl)-5,6-dimethylbenzimidazole + H+ + Nicotinate  (cytoplasm)
   Genes: peg.1198

8. L-aspartate oxidase, EC 1.4.3.16
   L-aspartate(1-) + FMN => Reduced FMN + H+ + Iminoaspartate  (cytoplasm)
   Genes: 420247.12.peg.1233

9. L-aspartate:nad[c]P+ oxidoreductase (deaminating), EC 1.4.1.21
   L-aspartate(1-) + NADP+ => 2 H+ + Iminoaspartate + NADPH  (cytoplasm)
   Genes: peg.462

10. NAD Kinase, EC 2.7.1.23
   ATP + NAD+ => ADP + H+ + NADP+  (cytoplasm)
   Genes: peg.876

11. NAD kinase (dTTP), EC 2.7.1.23
   dTTP + NAD+ => dTDP + H+ + NADP+  (cytoplasm)
   Genes: peg.876

12. Nicotinamide Ribotide (NMN) Synthetase, EC 2.4.2.12
   H+ + Nicotinamide + 5-Phospho-alpha-D-ribose 1-diphosphate => NMN + Diphosphate  (cytoplasm)
   Genes: peg.1779

13. nicotinamide-nucleotide adenylyltransferase, EC 2.7.7.1, 2.7.7.18
   ATP + H+ + NMN => NAD+ + Diphosphate  (cytoplasm)
   Genes: peg.132